KBase model GCF_000008485.1: Valine, leucine and isoleucine degradation
Organism: Legionella pneumophila subsp. pneumophila str. Philadelphia 1
19 reactions and 16 genes.
The model file names no subsystems; reactions are grouped by the subsystem or pathway that their identifiers have in BiGG, VMH, KEGG or MetaCyc, so a group may be only a fragment of its pathway.

- NAD + 2-methyl-3-hydroxy-butyryl-CoA <-> NADH + H+ + 2-Methylacetoacetyl-CoA in the cytosol. (2S,3S)-3-hydroxy-2-methylbutanoyl-CoA:NAD+ oxidoreductase (EC 1.1.1.178, 1.1.1.35), encoded by lpg1596 and lpg1352. KEGG R04203.
- Acetyl-CoA + Propionyl-CoA <-> CoA + 2-Methylacetoacetyl-CoA in the cytosol. acetyl-CoA:propanoyl-CoA 2-C-acetyltransferase (EC 2.3.1.16, 2.3.1.9), encoded by lpg1825 and lpg1353 and lpg1597. KEGG R00927.
- Dihydrolipoamide + Isobutyryl-CoA <-> CoA + S-(2-Methylpropionyl)-dihydrolipoamide in the cytosol. 2-methylpropanoyl-CoA:enzyme N6-(dihydrolipoyl)lysine S-(2-methylpropanoyl)transferase (EC 2.3.1.168), encoded by lpg1560. KEGG R02662.
- Lipoamide + 2-Methyl-1-hydroxypropyl-TPP <-> TPP + S-(2-Methylpropionyl)-dihydrolipoamide in the cytosol. rxn07431 (EC 1.2.4.4), encoded by lpg1559 and lpg1558 and lpg2581. KEGG R07600.
- TPP + H+ + 3MOP <-> CO2 + 2-Methyl-1-hydroxybutyl-TPP in the cytosol. rxn07434 (EC 1.2.4.4), encoded by lpg1559 and lpg1558 and lpg2581. KEGG R07603.
- Lipoamide + 2-Methyl-1-hydroxybutyl-TPP <-> TPP + S-(2-Methylbutanoyl)-dihydrolipoamide-E in the cytosol. rxn07435 (EC 1.2.4.4), encoded by lpg1559 and lpg1558 and lpg2581. KEGG R07604.
- Lipoamide + 3-Methyl-1-hydroxybutyl-TPP <-> TPP + S-(3-Methylbutanoyl)-dihydrolipoamide-E in the cytosol. rxn07433 (EC 1.2.4.4), encoded by lpg1559 and lpg1558 and lpg2581. KEGG R07602.
- TPP + H+ + 3-Methyl-2-oxobutanoate <-> CO2 + 2-Methyl-1-hydroxypropyl-TPP in the cytosol. rxn07430 (EC 1.2.4.4), encoded by lpg1559 and lpg1558 and lpg2581. KEGG R07599.
- TPP + H+ + 4MOP <-> CO2 + 3-Methyl-1-hydroxybutyl-TPP in the cytosol. rxn07432 (EC 1.2.4.4), encoded by lpg1559 and lpg1558 and lpg2581. KEGG R07601.
- Dihydrolipoamide + Isovaleryl-CoA <-> CoA + S-(3-Methylbutanoyl)-dihydrolipoamide-E in the cytosol. 3-methylbutanoyl-CoA:enzyme N6-(dihydrolipoyl)lysine S-(3-methylbutanoyl)transferase (EC 2.3.1.168), encoded by lpg1560. KEGG R04097.
- Dihydrolipoamide + 2-Methylbutyryl-CoA <-> CoA + S-(2-Methylbutanoyl)-dihydrolipoamide-E in the cytosol. (S)-2-methylbutanoyl-CoA:enzyme N6-(dihydrolipoyl)lysine S-(2-methylbutanoyl)transferase (EC 2.3.1.168), encoded by lpg1560. KEGG R03174.
- HMG-CoA <-> H2O + 3-Methylglutaconyl-CoA in the cytosol. (S)-3-Hydroxy-3-methylglutaryl-CoA hydro-lyase (trans-3-methylglutaconyl-CoA-forming) (EC 4.2.1.18), encoded by lpg1828. KEGG R02085.
- ATP + H2CO3 + Dimethylacryloyl-CoA <-> ADP + Phosphate + H+ + 3-Methylglutaconyl-CoA in the cytosol. 3-Methylcrotonoyl-CoA:carbon-dioxide ligase (ADP-forming) (EC 6.4.1.4), encoded by lpg1829 or lpg1827. KEGG R04138.
- H2O + NAD + L-Valine <-> NADH + NH3 + H+ + 3-Methyl-2-oxobutanoate in the cytosol. L-Valine:NAD+ oxidoreductase(deaminating) (EC 1.4.1.-, 1.4.1.23, 1.4.1.9), encoded by lpg2276. KEGG R01434.
- H2O + Methacrylyl-CoA <-> (S)-3-Hydroxyisobutyryl-CoA in the cytosol. (S)-3-Hydroxyisobutyryl-CoA hydro-lyase (EC 4.2.1.17), encoded by lpg1596 and lpg0869. KEGG R04224.
- H2O + (S)-3-Hydroxyisobutyryl-CoA -> CoA + H+ + 3-Hydroxyisobutyrate in the cytosol. (S)-3-Hydroxyisobutyryl-CoA hydrolase (EC 3.1.2.4), encoded by lpg0870. KEGG R05064.
- H2O + NAD + L-Leucine <-> NADH + NH3 + H+ + 4MOP in the cytosol. L-leucine:NAD+ oxidoreductase(deaminating) (EC 1.4.1.9), encoded by lpg2276. KEGG R01088.
- 2-methyl-3-hydroxy-butyryl-CoA <-> H2O + Tiglyl-CoA in the cytosol. (2S,3S)-3-Hydroxy-2-methylbutanoyl-CoA hydro-liase (EC 4.2.1.17), encoded by (lpg1596 and lpg0869) or lpg1352. KEGG R04204.
- FADH2 + Dimethylacryloyl-CoA -> FAD + H+ + Isovaleryl-CoA in the cytosol. 3-Methylbutanoyl-CoA:(acceptor) 2,3-oxidoreductase (EC 1.3.8.4, 1.3.99.10, 1.3.99.3), encoded by lpg1824. KEGG R04095.